One subsystem of SRR9205976.asm1 (Gibbons-Lab/2021_microbiome_course_data), a genome-scale metabolic model of an organism or community that the file does not name: 66 reactions and 2 genes.
The model file names no subsystems; reactions are grouped by the subsystem or pathway that their identifiers have in BiGG, VMH, KEGG or MetaCyc, so a group may be only a fragment of its pathway.

1. D Glycerate 2 phosphate transport via diffusion extracellular to periplasm
   D-Glycerate 2-phosphate [extracellular space] <-> D-Glycerate 2-phosphate [periplasm]

2. 3AMP transport via diffusion (extracellular to periplasm)
   3 AMP [extracellular space] <-> 3 AMP [periplasm]

3. 3CMP transport via diffusion (extracellular to periplasm)
   3 CMP [extracellular space] <-> 3 CMP [periplasm]

4. 3GMP transport via diffusion (extracellular to periplasm)
   Guanosine 3 phosphate [extracellular space] <-> Guanosine 3 phosphate [periplasm]

5. 3 Phospho D glycerate transport via diffusion extracellular to periplasm
   3-Phospho-D-glycerate [extracellular space] <-> 3-Phospho-D-glycerate [periplasm]

6. 3UMP transport via diffusion (extracellular to periplasm)
   3 UMP [extracellular space] <-> 3 UMP [periplasm]

7. N-Acetyl-D-glucosamine transport via diffusion (extracellular to periplasm)
   N-Acetyl-D-glucosamine [extracellular space] <-> N-Acetyl-D-glucosamine [periplasm]

8. L-alanine transport via diffusion (extracellular to periplasm)
   L-Alanine [extracellular space] <-> L-Alanine [periplasm]

9. GlcNAc-anhMurNAc transport via diffusion (extracellular to periplasm)
   N-Acetyl-D-glucosamine(anhydrous)N-Acetylmuramic acid [extracellular space] <-> N-Acetyl-D-glucosamine(anhydrous)N-Acetylmuramic acid [periplasm]

10. L-asparagine transport via diffusion (extracellular to periplasm)
   L-Asparagine [extracellular space] <-> L-Asparagine [periplasm]

11. Cadmium (Cd+2) transport via diffusion (extracellular to periplasm)
   Cadmium [extracellular space] <-> Cadmium [periplasm]

12. Choline transport via diffusion (extracellular to periplasm)
   Choline [extracellular space] <-> Choline [periplasm]

13. Cellobiose transport transport via diffusion extracellular to periplasm
   Cellobiose [extracellular space] <-> Cellobiose [periplasm]

14. Chloramphenicol transport via diffusion (extracellular to periplasm)
   Chloramphenicol [extracellular space] <-> Chloramphenicol [periplasm]

15. CO2 transport via diffusion (extracellular to periplasm)
   CO2 [extracellular space] <-> CO2 [periplasm]
   Genes: none (spontaneous)

16. Decanoate transport via diffusion (extracellular to periplasm)
   Decanoate (n-C10:0) [extracellular space] <-> Decanoate (n-C10:0) [periplasm]

17. Deoxyguanosine transport via diffusion (extracellular to periplasm)
   Deoxyguanosine [extracellular space] <-> Deoxyguanosine [periplasm]

18. Deoxyinosine transport via diffusion (extracellular to periplasm)
   Deoxyinosine [extracellular space] <-> Deoxyinosine [periplasm]

19. Doxorubicin transport via diffusion (extracellular to periplasm)
   Doxorubicin [extracellular space] <-> Doxorubicin [periplasm]

20. Fructose 6-phosphate transport via diffusion (extracellular to periplasm)
   D-Fructose 6-phosphate [extracellular space] <-> D-Fructose 6-phosphate [periplasm]

21. Iron (II) transport via diffusion (extracellular to periplasm)
   Fe2+ [extracellular space] <-> Fe2+ [periplasm]
   Genes: k141_44_44

22. D-fructose transport via diffusion (extracellular to periplasm)
   D-Fructose [extracellular space] <-> D-Fructose [periplasm]

23. Fusidic acid transport via diffusion (extracellular to periplasm)
   Fusidic acid [extracellular space] <-> Fusidic acid [periplasm]

24. Glucose 6-phosphate transport via diffusion (extracellular to periplasm)
   D-Glucose 6-phosphate [extracellular space] <-> D-Glucose 6-phosphate [periplasm]

25. Beta D-galactose transport via diffusion (extracellular to periplasm)
   Beta D-Galactose [extracellular space] <-> Beta D-Galactose [periplasm]

26. D-galactose transport via diffusion (extracellular to periplasm)
   D-Galactose [extracellular space] <-> D-Galactose [periplasm]

27. D-glucosamine 6-phosphate transport via diffusion (extracellular to periplasm)
   D-Glucosamine 6-phosphate [extracellular space] <-> D-Glucosamine 6-phosphate [periplasm]

28. D-glucuronat transport via diffusion (extracellular to periplasm)
   D-Glucuronate [extracellular space] <-> D-Glucuronate [periplasm]

29. L-glutamine transport via diffusion (extracellular to periplasm)
   L-Glutamine [extracellular space] <-> L-Glutamine [periplasm]

30. Glycine betaine transport via diffusion (extracellular to periplasm)
   Glycine betaine [extracellular space] <-> Glycine betaine [periplasm]

31. Glycine transport via diffusion (extracellular to periplasm)
   Glycine [extracellular space] <-> Glycine [periplasm]

32. Hydrogen peroxide transport via diffusion (external)
   Hydrogen peroxide [extracellular space] <-> Hydrogen peroxide [periplasm]
   Genes: none (spontaneous)

33. H2O transport via diffusion (extracellular to periplasm)
   H2O [extracellular space] <-> H2O [periplasm]
   Genes: none (spontaneous)

34. Hexanoate transport via diffusion (extracellular to periplasm)
   Hexanoate (n-C6:0) [extracellular space] <-> Hexanoate (n-C6:0) [periplasm]

35. L-isoleucine transport via diffusion (extracellular to periplasm)
   L-Isoleucine [extracellular space] <-> L-Isoleucine [periplasm]

36. Indole transport via diffusion (extracellular to periplasm)
   Indole [extracellular space] <-> Indole [periplasm]

37. L-alanyl-L-glutamate transport via diffusion (extracellular to periplasm)
   L-alanine-L-glutamate [extracellular space] <-> L-alanine-L-glutamate [periplasm]

38. L-leucine transport via diffusion (extracellular to periplasm)
   L-Leucine [extracellular space] <-> L-Leucine [periplasm]

39. L-lysine transport via diffusion (extracellular to periplasm)
   L-Lysine [extracellular space] <-> L-Lysine [periplasm]

40. L-Lyxose transport via diffusion (extracellular to periplasm)
   L-Lyxose [extracellular space] <-> L-Lyxose [periplasm]

41. Mannose 6-phosphate transport via diffusion (extracellular to periplasm)
   D-Mannose 6-phosphate [extracellular space] <-> D-Mannose 6-phosphate [periplasm]

42. Methanol transport via diffusion (extracellular to periplasm)
   Methanol [extracellular space] <-> Methanol [periplasm]
   Genes: none (spontaneous)

43. L-methionine transport via diffusion (extracellular to periplasm)
   L-Methionine [extracellular space] <-> L-Methionine [periplasm]

44. Magnesium (Mg+2) transport via diffusion (extracellular to periplasm)
   Magnesium [extracellular space] <-> Magnesium [periplasm]

45. Mannitol transport via diffusion (extracellular to periplasm)
   D-Mannitol [extracellular space] <-> D-Mannitol [periplasm]

46. Nitrious oxide transport via diffusion (extracellular to periplasm)
   Nitrous oxide [extracellular space] <-> Nitrous oxide [periplasm]

47. Ammonia transport via diffusion (extracellular to periplasm)
   Ammonium [extracellular space] <-> Ammonium [periplasm]
   Genes: none (spontaneous)

48. Oxygen transport via diffusion (extracellular to periplasm)
   O2 [extracellular space] <-> O2 [periplasm]
   Genes: none (spontaneous)

49. Octanoate transport via diffusion (extracellular to periplasm)
   Octanoate (n-C8:0) [extracellular space] <-> Octanoate (n-C8:0) [periplasm]

50. Phenethylacetaldehyde transport via diffusion (extracellular to periplasm)
   Phenylacetaldehyde [extracellular space] <-> Phenylacetaldehyde [periplasm]

51. Phenethylamine transport via diffusion (extracellular to periplasm)
   Phenethylamine [extracellular space] <-> Phenethylamine [periplasm]

52. Phosphoenolpyruvate transport via diffusion extracellular to periplasm
   Phosphoenolpyruvate [extracellular space] <-> Phosphoenolpyruvate [periplasm]

53. Phosphonate transport via diffusion (extracellular to periplasm)
   Phosphonate [extracellular space] <-> Phosphonate [periplasm]

54. L-Prolinylglycine transport via diffusion (extracellular to periplasm)
   L-Prolinylglycine [extracellular space] <-> L-Prolinylglycine [periplasm]

55. Phospho-L-serine transport via diffusion (extracellular to periplasm)
   O-Phospho-L-serine [extracellular space] <-> O-Phospho-L-serine [periplasm]

56. Putrescine transport via diffusion (extracellular to periplasm)
   Putrescine [extracellular space] <-> Putrescine [periplasm]

57. L-rhamnose transport via diffusion (extracellular to periplasm)
   L-Rhamnose [extracellular space] <-> L-Rhamnose [periplasm]

58. Sulfate transport via diffusion (extracellular to periplasm)
   Sulfate [extracellular space] <-> Sulfate [periplasm]
   Genes: k141_39_6

59. Spermidine transport via diffusion (extracellular to periplasm)
   Spermidine [extracellular space] <-> Spermidine [periplasm]

60. Thymidine transport via diffusion (extracellular to periplasm)
   Thymidine [extracellular space] <-> Thymidine [periplasm]

61. Phospho-L-threonine transport via diffusion (extracellular to periplasm)
   L-Threonine O-3-phosphate [extracellular space] <-> L-Threonine O-3-phosphate [periplasm]

62. Tetracycline transport via diffusion (extracellular to periplasm)
   Tetracycline [extracellular space] <-> Tetracycline [periplasm]

63. UDPglucose transport via diffusion (extracellular to periplasm)
   UDPglucose [extracellular space] <-> UDPglucose [periplasm]

64. L-valine transport via diffusion (extracellular to periplasm)
   L-Valine [extracellular space] <-> L-Valine [periplasm]

65. Xanthosine transport via diffusion (extracellular to periplasm)
   Xanthosine [extracellular space] <-> Xanthosine [periplasm]

66. D-xylose transport via diffusion (extracellular to periplasm)
   D-Xylose [extracellular space] <-> D-Xylose [periplasm]

Genes: k141_44_44, k141_39_6

Subsystem: Transport, Outer Membrane Porin